Organism: Saccharomyces cerevisiae S288C
Source: YMDB

Reactions of these enzymes among the pathway's metabolites
1. PA(14:1(9Z)/15:0) + Hydrogen Ion + Cytidine triphosphate => Pyrophosphate + CDP-DG(14:1(9Z)/15:0); enzyme: Phosphatidate cytidylyltransferase (CDS1), Phosphatidate cytidylyltransferase, mitochondrial (TAM41)
2. CDP-DG(14:1(9Z)/15:0) + Glycerol 3-phosphate => PGP(16:0/16:0) + Hydrogen Ion + Cytidine monophosphate; enzyme: CDP-diacylglycerol--glycerol-3-phosphate 3-phosphatidyltransferase (PGS1)
3. PGP(16:0/16:0) + water => phosphate + PG(16:0/16:0); enzyme: Phosphatidylglycerophosphatase GEP4, mitochondrial (GEP4)
4. PG(16:0/16:0) + CDP-DG(18:1(11Z)/23:1(9Z)) => Cytidine monophosphate + Hydrogen Ion + CL(14:1(9Z)/15:0/18:1(11Z)/23:1(9Z)); enzyme: Cardiolipin synthase (CRD1)
5. CL(14:1(9Z)/15:0/18:1(11Z)/23:1(9Z)) => 1-MLCL(0:0/16:0/16:0/16:0); enzyme: Cld1p (N1P9W4)
6. 2-MLCL(16:0/16:0/16:0/0:0) => CL(14:1(9Z)/15:0/18:1(11Z)/23:1(9Z)); enzyme: Taz1p (N1NWI7)

Proteins
Probable 1-acyl-sn-glycerol-3-phosphate acyltransferase (SLC1, YDL052C, P33333); Glycerol-3-phosphate O-acyltransferase 1 (GPT1, YBL011W, P32784); Glycerol-3-phosphate O-acyltransferase 2 (GPT2, YKR067W, P36148); Lysophospholipid acyltransferase (ALE1, YOR175C, Q08548); CDP-diacylglycerol--glycerol-3-phosphate 3-phosphatidyltransferase (PGS1, YCL004W, P25578); Phosphatidate cytidylyltransferase (CDS1, YBR029C, P38221); Cardiolipin synthase (CRD1, YDL142C, Q07560); Lipase 5 (TGL5, YOR081C, Q12043); Lipase 4 (TGL4, YKR089C, P36165); Phosphatidylglycerophosphatase GEP4, mitochondrial (GEP4, YHR100C, P38812); Taz1p (N1NWI7); Cld1p (N1P9W4); Mitochondrial distribution and morphology protein 35 (MDM35, YKL053C-A, O60200); Mitochondrial distribution and morphology protein 10 (MDM10, YAL010C, P18409); Maintenance of mitochondrial morphology protein 1 (MMM1, YLL006W, P41800); Mitochondrial distribution and morphology protein 34 (MDM34, YGL219C, P53083); Phosphatidate cytidylyltransferase, mitochondrial (TAM41, YGR046W, P53230); Protein UPS1, mitochondrial (UPS1, YLR193C, Q05776); Lysophosphatidic acid:oleoyl-CoA acyltransferase 1 (LOA1, YPR139C, Q06508); Mitochondrial distribution and morphology protein 12 (MDM12, YOL009C, Q92328)

Metabolites
Coenzyme A; Glycerol 3-phosphate; Pyrophosphate; LPA(16:0/0:0); Cytidine triphosphate; Palmityl-CoA; Dihydroxyacetone phosphate; Cytidine monophosphate; NADPH; NADP; hexadec-2-enoyl-CoA; palmitoyl-CoA; hydron; water; phosphate; PA(16:0/16:1(9Z)); CL(14:1(9Z)/15:0/18:1(11Z)/23:1(9Z)); 1-MLCL(0:0/16:0/16:0/16:0); 2-MLCL(16:0/16:0/16:0/0:0); CDP-DG(14:1(9Z)/15:0); CDP-DG(18:1(11Z)/23:1(9Z)); PA(14:1(9Z)/15:0); PGP(16:0/16:0); PG(16:0/16:0); Glycerone phosphate

Pathway: Cardiolipin Biosynthesis CL(14:1(9Z)/15:0/18:1(11Z)/23:1(9Z)) (PW010798)